One subsystem of EMBL GEMs Barnesiella viscericola DSM 18177 C46 DSM 18177, a genome-scale metabolic model of Barnesiella viscericola DSM 18177 C46 DSM 18177: 18 reactions and 5 genes.
The model file names no subsystems; reactions are grouped by the subsystem or pathway that their identifiers have in BiGG, VMH, KEGG or MetaCyc, so a group may be only a fragment of its pathway.

1. Acetyl-CoA carboxylase, EC 6.4.1.2
   Acetyl-CoA + ATP + Bicarbonate => ADP + H+ + Malonyl-CoA + Phosphate  (cytosol)

2. Malonyl-CoA-ACP transacylase, EC 2.3.1.86
   Acyl carrier protein + Malonyl-CoA <=> CoA + Malonyl-[acyl-carrier protein]  (cytosol)
   Genes: fabD

3. Beta-ketoacyl-ACP synthase, EC 2.3.1.86
   Acetyl-ACP + H+ + Malonyl-[acyl-carrier protein] => Acyl carrier protein + Acetoacetyl-ACP + CO2  (cytosol)
   Genes: fabF or BARVI_RS06180

4. Acetyl-CoA ACP transacylase, EC 2.3.1.86
   Acyl carrier protein + Acetyl-CoA <=> Acetyl-ACP + CoA  (cytosol)
   Genes: fabF or BARVI_RS06180

5. Beta-ketoacyl-ACP synthase (2), EC 2.3.1.180
   Acetyl-CoA + H+ + Malonyl-[acyl-carrier protein] => Acetoacetyl-ACP + CO2 + CoA  (cytosol)
   Genes: fabF or BARVI_RS06180

6. 3-hydroxy-myristoyl-ACP synthesis
   Dodecanoyl-ACP (n-C12:0ACP) + 2 H+ + Malonyl-[acyl-carrier protein] + NADPH => (R)-3-Hydroxytetradecanoyl-[acyl-carrier protein] + Acyl carrier protein + CO2 + NADP+  (cytosol)
   Genes: fabF and BARVI_RS08845

7. Malonyl-ACP decarboxylase, EC 4.1.1.87
   H+ + Malonyl-[acyl-carrier protein] => Acetyl-ACP + CO2  (cytosol)
   Genes: fabF or BARVI_RS06180

8. Acyl-CoA dehydrogenase (butanoyl-CoA), EC 1.3.99.3
   Butanoyl-CoA + FAD <=> Crotonoyl-CoA + FADH2  (cytosol)
   Genes: BARVI_RS02375

9. Acyl-CoA dehydrogenase (hexanoyl-CoA), EC 1.3.99.3
   FAD + Hexanoyl-CoA (n-C6:0CoA) <=> FADH2 + Trans-Hex-2-enoyl-CoA  (cytosol)
   Genes: BARVI_RS02375

10. Acyl-CoA dehydrogenase (octanoyl-CoA), EC 1.3.99.3
   FAD + Octanoyl-CoA (n-C8:0CoA) <=> FADH2 + Trans-Oct-2-enoyl-CoA  (cytosol)
   Genes: BARVI_RS02375

11. 3-hydroxyacyl-CoA dehydratase (3-hydroxyoctanoyl-CoA), EC 4.2.1.74
   (S)-3-Hydroxyoctanoyl-CoA <=> H2O + Trans-Oct-2-enoyl-CoA  (cytosol)

12. Acyl-CoA dehydrogenase (decanoyl-CoA), EC 1.3.99.3
   Decanoyl-CoA (n-C10:0CoA) + FAD <=> Trans-Dec-2-enoyl-CoA + FADH2  (cytosol)
   Genes: BARVI_RS02375

13. Acyl-CoA dehydrogenase (dodecanoyl-CoA), EC 1.3.99.3
   Dodecanoyl-CoA (n-C12:0CoA) + FAD => Trans-Dodec-2-enoyl-CoA + FADH2  (cytosol)
   Genes: BARVI_RS02375

14. 3-hydroxyacyl-CoA dehydratase (3-hydroxydodecanoyl-CoA), EC 4.2.1.74
   (S)-3-Hydroxydodecanoyl-CoA <=> Trans-Dodec-2-enoyl-CoA + H2O  (cytosol)

15. Acyl-CoA dehydrogenase (tetradecanoyl-CoA), EC 1.3.99.3
   FAD + Tetradecanoyl-CoA (n-C14:0CoA) <=> FADH2 + Trans-Tetradec-2-enoyl-CoA  (cytosol)
   Genes: BARVI_RS02375

16. Acyl-CoA dehydrogenase (hexadecanoyl-CoA), EC 1.3.99.3
   FAD + Palmitoyl-CoA (n-C16:0CoA) <=> FADH2 + Trans-Hexadec-2-enoyl-CoA  (cytosol)
   Genes: BARVI_RS02375

17. Acyl-CoA dehydrogenase (octadecanoyl-CoA)
   FAD + Stearoyl-CoA (n-C18:0CoA) <=> FADH2 + Trans-Octadec-2-enoyl-CoA  (cytosol)
   Genes: BARVI_RS02375

18. 3-hydroxyacyl-CoA dehydrogenase (3-oxododecanoyl-CoA), EC 1.1.1.35
   3-Oxododecanoyl-CoA + H+ + NADH <=> (S)-3-Hydroxydodecanoyl-CoA + NAD+  (cytosol)

Genes: BARVI_RS02375, fabF, BARVI_RS06180, BARVI_RS08845, fabD

Subsystem: Membrane Lipid Metabolism